# Carbon fixation pathways in prokaryotes - Bacillus sp. A260
KEGG pathway baaz00720
Organism: Bacillus sp. A260 (Prokaryotes > Bacteria > Bacilli > Bacillus)
Projected from a reference pathway through KEGG orthologs, so not all of it need apply to this organism.
Only part of this genome's gene assignments is listed here.
Class: Metabolism > Energy metabolism

Phosphate acetyltransferase-acetate kinase pathway, acetyl-CoA => acetate (module M00579, complete in this genome):
(1) Acetyl-CoA <=> Acetyl phosphate. Acetyl-CoA + Orthophosphate <=> CoA + Acetyl phosphate (R00230, EC 2.3.1.8). Catalysed by phosphate acetyltransferase: pta (GD442_26300).
(2) Acetyl phosphate <=> Acetate. ATP + Acetate <=> ADP + Acetyl phosphate (R00315, EC 2.7.2.1). Catalysed by acetate kinase: ackA (GD442_22765).

Further reactions:
Acetyl-CoA => Malonyl-CoA. ATP + Acetyl-CoA + HCO3- <=> ADP + Orthophosphate + Malonyl-CoA (R00742, EC 6.4.1.2). Catalysed by acetyl-CoA carboxylase biotin carboxyl carrier protein: GD442_11920.
Succinate <=> Fumarate. Quinone + Succinate <=> Hydroquinone + Fumarate (R02164, EC 1.3.5.1). Catalysed by succinate dehydrogenase flavoprotein subunit: sdhA (GD442_22165); succinate dehydrogenase iron-sulfur subunit: sdhB (GD442_22160); succinate dehydrogenase cytochrome b subunit: sdhC (GD442_22170).
Fumarate <=> (S)-Malate. (S)-Malate <=> Fumarate + H2O (R01082, EC 4.2.1.2). Catalysed by fumarate hydratase, class I: fumA (GD442_02395); fumarate hydratase, class II: fumC (GD442_08410).
Acetoacetyl-CoA => Acetyl-CoA. 2 Acetyl-CoA <=> CoA + Acetoacetyl-CoA (R00238, EC 2.3.1.9). Catalysed by acetyl-CoA C-acetyltransferase: GD442_26100.
Pyruvate => Oxaloacetate. ATP + Pyruvate + HCO3- <=> ADP + Orthophosphate + Oxaloacetate (R00344, EC 6.4.1.1). Catalysed by pyruvate carboxylase: pyc (GD442_19000).
Oxaloacetate => (S)-Malate. (S)-Malate + NAD+ <=> Oxaloacetate + NADH + H+ (R00342, EC 1.1.1.37). Catalysed by malate dehydrogenase: mdh (GD442_22535).
Succinate => Succinyl-CoA. ATP + Succinate + CoA <=> ADP + Orthophosphate + Succinyl-CoA (R00405, EC 6.2.1.5). Catalysed by succinyl-CoA synthetase alpha subunit: sucD (GD442_18440); succinyl-CoA synthetase beta subunit: sucC (GD442_18445).
2-Oxoglutarate => Isocitrate. Isocitrate + NADP+ <=> 2-Oxoglutarate + CO2 + NADPH + H+ (R00267, EC 1.1.1.42). Catalysed by isocitrate dehydrogenase: GD442_22540.
10-Formyltetrahydrofolate => 5,10-Methenyltetrahydrofolate. 5,10-Methenyltetrahydrofolate + H2O <=> 10-Formyltetrahydrofolate + H+ (R01655, EC 3.5.4.9). Catalysed by methylenetetrahydrofolate dehydrogenase (NADP+) / methenyltetrahydrofolate cyclohydrolase: folD (GD442_20190).
5,10-Methenyltetrahydrofolate => 5,10-Methylenetetrahydrofolate. 5,10-Methylenetetrahydrofolate + NADP+ <=> 5,10-Methenyltetrahydrofolate + NADPH (R01220, EC 1.5.1.5). Catalysed by methylenetetrahydrofolate dehydrogenase (NADP+) / methenyltetrahydrofolate cyclohydrolase: folD.
Acetate => Acetyl-CoA. ATP + Acetate + CoA <=> AMP + Diphosphate + Acetyl-CoA (R00235, EC 6.2.1.1). Catalysed by acetyl-CoA synthetase: acsA (GD442_22880).

Modules complete in this genome:
Phosphate acetyltransferase-acetate kinase pathway, acetyl-CoA => acetate (M00579)
